Biosynthesis of secondary metabolites - Streptococcus agalactiae GD201008-001 (serotype Ia) (part 2 of 2)
KEGG pathway sgc01110
Organism: Streptococcus agalactiae GD201008-001 (serotype Ia) (Prokaryotes > Bacteria > Bacilli > Streptococcus)
The steps and any description are KEGG's general ones. This genome's genes are matched to them by orthology.

## Further reactions
  L-Cystathionine <=> L-Homocysteine. L-Cystathionine + H2O <=> L-Homocysteine + Ammonia + Pyruvate (R01286, EC 4.4.1.13). Catalysed by cysteine-S-conjugate beta-lyase: malY (A964_1493).
  L-Homocysteine <=> L-Methionine. 5-Methyltetrahydrofolate + L-Homocysteine <=> Tetrahydrofolate + L-Methionine (R00946, EC 2.1.1.13). Catalysed by methionine synthase / methylenetetrahydrofolate reductase (NADH): mmuM (A964_1896).
  2-Oxo-5-methylthiopentanoic acid <=> Homomethionine. 2-Oxo-5-methylthiopentanoic acid + L-Amino acid <=> Homomethionine + 2-Oxo acid (R08622, EC 2.6.1.-). Catalysed by branched-chain amino acid aminotransferase: ilvE.
  L-Homocysteine <=> L-Methionine. 5-Methyltetrahydropteroyltri-L-glutamate + L-Homocysteine <=> Tetrahydropteroyltri-L-glutamate + L-Methionine (R04405, EC 2.1.1.14). Catalysed by 5-methyltetrahydropteroyltriglutamate--homocysteine methyltransferase: metE (A964_1897).
  L-Homocysteine <=> L-Methionine. S-Methyl-L-methionine + L-Homocysteine <=> 2 L-Methionine (R11063, EC 2.1.1.10). Catalysed by homocysteine S-methyltransferase: mmuM (A964_1219).
  D-Glycerate <=> 2-Phospho-D-glycerate. D-Glycerate + ATP <=> 2-Phospho-D-glycerate + ADP (R08572, EC 2.7.1.165). Catalysed by glycerate 2-kinase: glxK (A964_0797).
  2-Phospho-D-glycerate <=> Phosphoenolpyruvate. 2-Phospho-D-glycerate <=> Phosphoenolpyruvate + H2O (R00658, EC 4.2.1.11). Catalysed by enolase 1/2/3: eno (A964_0597).
  2-Phospho-D-glycerate <=> 3-Phospho-D-glycerate (R01518, EC 5.4.2.11). Catalysed by 2,3-bisphosphoglycerate-dependent phosphoglycerate mutase: gpmA (A964_0766).
  Ammonia <=> Carbamoyl phosphate. ATP + Ammonia + HCO3- <=> ADP + Carbamoyl phosphate + H2O (R00150, EC 2.7.2.2). Catalysed by carbamate kinase: arcC (A964_1972), arcC (A964_2014).
  Ammonia <=> L-Glutamine. L-Glutamine + H2O <=> L-Glutamate + Ammonia (R00256, EC 6.3.5.5). Catalysed by carbamoyl-phosphate synthase large subunit: carB; carbamoyl-phosphate synthase small subunit: carA.
  L-Proline <=> (S)-1-Pyrroline-5-carboxylate. L-Proline + NAD+ <=> (S)-1-Pyrroline-5-carboxylate + NADH + H+ (R01248, EC 1.5.1.2). Catalysed by pyrroline-5-carboxylate reductase: proC (A964_0189).
  L-Proline <=> (S)-1-Pyrroline-5-carboxylate. L-Proline + NADP+ <=> (S)-1-Pyrroline-5-carboxylate + NADPH + H+ (R01251, EC 1.5.1.2). Catalysed by pyrroline-5-carboxylate reductase: proC.
  ATP + Glycerol <=> ADP + sn-Glycerol 3-phosphate (R00847, EC 2.7.1.30). Catalysed by glycerol kinase: glpK (A964_0281).
  Links Glycerol and Glycerone. Glycerol + NAD+ <=> Glycerone + NADH + H+ (R01034, EC 1.1.1.6). Catalysed by glycerol dehydrogenase: gldA (A964_0340).
  Phosphatidate <=> CDP-diacylglycerol. CTP + Phosphatidate <=> Diphosphate + CDP-diacylglycerol (R01799, EC 2.7.7.41). Catalysed by phosphatidate cytidylyltransferase: cdsA (A964_1773).
  Phosphatidate <=> 1-Acyl-sn-glycerol 3-phosphate. Phosphatidate + CoA <=> 1-Acyl-sn-glycerol 3-phosphate + Acyl-CoA (R02241, EC 2.3.1.51). Catalysed by 1-acyl-sn-glycerol-3-phosphate acyltransferase: plsC (A964_0782).
  1,2-Diacyl-sn-glycerol <=> Phosphatidate. ATP + 1,2-Diacyl-sn-glycerol <=> ADP + Phosphatidate (R02240, EC 2.7.1.107). Catalysed by diacylglycerol kinase (ATP): A964_0854.
  ADP <=> ATP. ATP + NDP <=> ADP + Nucleoside triphosphate (R00331, EC 2.7.4.6). Catalysed by nucleoside-diphosphate kinase: ndk (A964_0905).
  L-Glutamate 5-semialdehyde <=> L-Glutamyl 5-phosphate. L-Glutamate 5-semialdehyde + Orthophosphate + NADP+ <=> L-Glutamyl 5-phosphate + NADPH + H+ (R03313, EC 1.2.1.41). Catalysed by glutamate-5-semialdehyde dehydrogenase: proA (A964_0292).
  sn-Glycerol 3-phosphate <=> Glycerone phosphate. sn-Glycerol 3-phosphate + NAD+ <=> Glycerone phosphate + NADH + H+ (R00842, EC 1.1.1.94). Catalysed by glycerol-3-phosphate dehydrogenase (NAD(P)+): gpsA (A964_0413).
  sn-Glycerol 3-phosphate <=> Glycerone phosphate. sn-Glycerol 3-phosphate + NADP+ <=> Glycerone phosphate + NADPH + H+ (R00844, EC 1.1.1.94). Catalysed by glycerol-3-phosphate dehydrogenase (NAD(P)+): gpsA.
  sn-Glycerol 3-phosphate <=> Glycerone phosphate. sn-Glycerol 3-phosphate + Oxygen <=> Glycerone phosphate + Hydrogen peroxide (R00846, EC 1.1.3.21). Catalysed by alpha-glycerophosphate oxidase: A964_0282.
  sn-Glycerol 3-phosphate <=> 1-Acyl-sn-glycerol 3-phosphate. Acyl phosphate + sn-Glycerol 3-phosphate <=> 1-Acyl-sn-glycerol 3-phosphate + Orthophosphate (R12241, EC 2.3.1.275). Catalysed by acyl phosphate:glycerol-3-phosphate acyltransferase: plsY (A964_1128).
  D-Ribulose 5-phosphate <=> D-Xylulose 5-phosphate (R01529, EC 5.1.3.1). Catalysed by ribulose-phosphate 3-epimerase: rpe (A964_1696).
  D-Fructose 6-phosphate <=> D-Fructose 1,6-bisphosphate. ATP + D-Fructose 6-phosphate <=> ADP + D-Fructose 1,6-bisphosphate (R00756, EC 2.7.1.11). Catalysed by 6-phosphofructokinase 1: pfk (A964_0919).
  D-Fructose 1,6-bisphosphate <=> Glycerone phosphate + D-Glyceraldehyde 3-phosphate (R01068, EC 4.1.2.13). Catalysed by fructose-bisphosphate aldolase, class II: fbaA (A964_0130).
  D-Glyceraldehyde 3-phosphate <=> Glycerone phosphate (R01015, EC 5.3.1.1). Catalysed by triosephosphate isomerase (TIM): tpiA (A964_0765).
  D-Glyceraldehyde 3-phosphate <=> 3-Phospho-D-glyceroyl phosphate. D-Glyceraldehyde 3-phosphate + Orthophosphate + NAD+ <=> 3-Phospho-D-glyceroyl phosphate + NADH + H+ (R01061, EC 1.2.1.12). Catalysed by glyceraldehyde 3-phosphate dehydrogenase (phosphorylating): gapA (A964_1688).
  D-Glyceraldehyde 3-phosphate + D-Fructose 6-phosphate <=> D-Erythrose 4-phosphate + D-Xylulose 5-phosphate. D-Fructose 6-phosphate + D-Glyceraldehyde 3-phosphate <=> D-Erythrose 4-phosphate + D-Xylulose 5-phosphate (R01067, EC 2.2.1.1). Catalysed by transketolase: tktB (A964_0212), tktB (A964_0213), tktB (A964_0286), tktB (A964_1653).
  D-Glyceraldehyde 3-phosphate + Sedoheptulose 7-phosphate <=> D-Xylulose 5-phosphate + D-Ribose 5-phosphate. Sedoheptulose 7-phosphate + D-Glyceraldehyde 3-phosphate <=> D-Ribose 5-phosphate + D-Xylulose 5-phosphate (R01641, EC 2.2.1.1). Catalysed by transketolase: tktB.
  D-Ribose 5-phosphate <=> 5-Phospho-alpha-D-ribose 1-diphosphate. ATP + D-Ribose 5-phosphate <=> AMP + 5-Phospho-alpha-D-ribose 1-diphosphate (R01049, EC 2.7.6.1). Catalysed by ribose-phosphate pyrophosphokinase: prsA (A964_0017), prsA (A964_1068).
  D-Ribose 5-phosphate <=> D-Ribulose 5-phosphate (R01056, EC 5.3.1.6). Catalysed by ribose 5-phosphate isomerase A: rpiA (A964_1156).
  D-Glyceraldehyde 3-phosphate + Sedoheptulose 7-phosphate <=> D-Erythrose 4-phosphate + D-Fructose 6-phosphate. Sedoheptulose 7-phosphate + D-Glyceraldehyde 3-phosphate <=> D-Erythrose 4-phosphate + D-Fructose 6-phosphate (R08575, EC 2.2.1.2). Catalysed by transaldolase: talB (A964_1654), talB (A964_1729).
  D-Fructose 6-phosphate <=> D-Fructose 1,6-bisphosphate. D-Fructose 1,6-bisphosphate + H2O <=> D-Fructose 6-phosphate + Orthophosphate (R00762, EC 3.1.3.11). Catalysed by fructose-1,6-bisphosphatase III: fbp3 (A964_0548).
  2-Oxoadipate <=> Glutaryl-CoA. 2-Oxoadipate + CoA + NAD+ <=> Glutaryl-CoA + CO2 + NADH + H+ (R01933, EC 1.2.1.-). Catalysed by dihydrolipoyl dehydrogenase: pdhD.
  Deacetylcephalosporin C <=> Cephalosporin C. Cephalosporin C + H2O <=> Deacetylcephalosporin C + Acetate (R03062, EC 3.1.1.41). Catalysed by cephalosporin-C deacetylase: A964_0040.
  L-Arginine <=> L-Citrulline. L-Arginine + H2O <=> L-Citrulline + Ammonia (R00552, EC 3.5.3.6). Catalysed by arginine deiminase: arcA (A964_2010).
  D-Glucose 1-phosphate <=> alpha-D-Glucose 6-phosphate (R00959, EC 5.4.2.2). Catalysed by phosphoglucomutase: manB (A964_0524), pgm (A964_1041).
  alpha-D-Glucose 6-phosphate <=> beta-D-Glucose 6-phosphate (R02739, EC 5.3.1.9). Catalysed by glucose-6-phosphate isomerase: A964_0408.
  alpha-D-Glucose 6-phosphate <=> beta-D-Fructose 6-phosphate (R02740, EC 5.3.1.9). Catalysed by glucose-6-phosphate isomerase: A964_0408.
  alpha-D-Glucose 6-phosphate <=> D-Fructose 6-phosphate (R13199, EC 5.3.1.9). Catalysed by glucose-6-phosphate isomerase: A964_0408.
  D-Glucose 1-phosphate <=> D-Glucose 6-phosphate (R08639, EC 5.4.2.2). Catalysed by phosphoglucomutase: manB, pgm.
  D-Glucose 6-phosphate <=> D-Glucose. ATP + D-Glucose <=> ADP + D-Glucose 6-phosphate (R00299, EC 2.7.1.2). Catalysed by glucokinase: glk (A964_0501).
  D-Glucose 6-phosphate <=> D-Fructose 6-phosphate (R00771, EC 5.3.1.9). Catalysed by glucose-6-phosphate isomerase: A964_0408.
  1D-myo-Inositol 3-phosphate <=> myo-Inositol. 1D-myo-Inositol 3-phosphate + H2O <=> myo-Inositol + Orthophosphate (R01187, EC 3.1.3.25). Catalysed by myo-inositol-1(or 4)-monophosphatase: suhB (A964_0973).
  Starch <=> D-Glucose 1-phosphate. Starch + Orthophosphate <=> Amylose + D-Glucose 1-phosphate (R02111, EC 2.4.1.1). Catalysed by glycogen phosphorylase: glgP (A964_1352); 4-alpha-glucanotransferase: malQ (A964_1353); pullulanase: A964_0855.
  Starch <=> Maltose + Dextrin. Starch <=> Dextrin + Maltose (R02112, EC 3.2.1.1). Catalysed by alpha-amylase: malS (A964_0708).
  Maltodextrin <=> Maltose. Maltodextrin + H2O <=> Maltose (R11262, EC 3.2.1.1). Catalysed by alpha-amylase: malS.
  L-Threonine <=> Glycine. L-Threonine <=> Glycine + Acetaldehyde (R00751, EC 4.1.2.48). Catalysed by threonine aldolase: ltaE (A964_1676).
  Penicillin <=> Penicilloic acid. Penicillin + H2O <=> Penicilloic acid (R06363, EC 3.5.2.6). Catalysed by beta-lactamase class A: A964_0799.
  Aminofructose 6-phosphate <=> Iminoerythrose 4-phosphate. Aminofructose 6-phosphate + D-Ribose 5-phosphate <=> Iminoerythrose 4-phosphate + Sedoheptulose 7-phosphate (R06590, EC 2.2.1.1). Catalysed by transketolase: tktB.
  AMP <=> ADP. ATP + AMP <=> 2 ADP (R00127, EC 2.7.4.3). Catalysed by adenylate kinase: adk (A964_0078).
  IMP <=> 1-(5'-Phosphoribosyl)-5-formamido-4-imidazolecarboxamide. IMP + H2O <=> 1-(5'-Phosphoribosyl)-5-formamido-4-imidazolecarboxamide (R01127, EC 3.5.4.10). Catalysed by phosphoribosylaminoimidazolecarboxamide formyltransferase / IMP cyclohydrolase: purH (A964_0029).
  IMP <=> Xanthosine 5'-phosphate. IMP + NAD+ + H2O <=> Xanthosine 5'-phosphate + NADH + H+ (R01130, EC 1.1.1.205). Catalysed by IMP dehydrogenase: guaB (A964_2006).
  Xanthosine 5'-phosphate <=> Xanthine. Xanthosine 5'-phosphate + Diphosphate <=> Xanthine + 5-Phospho-alpha-D-ribose 1-diphosphate (R02142, EC 2.4.2.22, 2.4.2.8). Catalysed by hypoxanthine phosphoribosyltransferase: hprT (A964_0014); xanthine phosphoribosyltransferase: xpt (A964_1057).
  Xanthosine 5'-phosphate <=> Xanthosine. Xanthosine 5'-phosphate + H2O <=> Xanthosine + Orthophosphate (R02719, EC 3.1.3.5). Catalysed by 5'-nucleotidase: A964_1247.
  Xanthosine <=> Xanthine. Xanthosine + Orthophosphate <=> Xanthine + alpha-D-Ribose 1-phosphate (R02297, EC 2.4.2.1). Catalysed by purine-nucleoside phosphorylase: punA (A964_1153); purine-nucleoside phosphorylase: deoD (A964_1151).
  L-Asparagine <=> L-Aspartate. ATP + L-Aspartate + Ammonia <=> AMP + Diphosphate + L-Asparagine (R00483, EC 6.3.1.1). Catalysed by aspartate--ammonia ligase: asnA (A964_0477).
  L-Asparagine <=> L-Aspartate. L-Asparagine + H2O <=> L-Aspartate + Ammonia (R00485, EC 3.5.1.1). Catalysed by L-asparaginase: ansB (A964_1583).
  (S)-Lactate <=> Pyruvate. (S)-Lactate + NAD+ <=> Pyruvate + NADH + H+ (R00703, EC 1.1.1.27). Catalysed by L-lactate dehydrogenase: A964_0131, ldh (A964_0937).
  Ethanol <=> Acetaldehyde. Ethanol + NAD+ <=> Acetaldehyde + NADH + H+ (R00754, EC 1.1.1.1). Catalysed by acetaldehyde dehydrogenase / alcohol dehydrogenase: adhE (A964_0052); alcohol dehydrogenase, propanol-preferring: adhP (A964_0053).
  5-Phosphoribosylamine <=> 5-Phospho-alpha-D-ribose 1-diphosphate. 5-Phosphoribosylamine + Diphosphate + L-Glutamate <=> L-Glutamine + 5-Phospho-alpha-D-ribose 1-diphosphate + H2O (R01072, EC 2.4.2.14). Catalysed by amidophosphoribosyltransferase: purF (A964_0025).
  L-Leucine <=> 4-Methyl-2-oxopentanoate. L-Leucine + 2-Oxoglutarate <=> 4-Methyl-2-oxopentanoate + L-Glutamate (R01090, EC 2.6.1.42). Catalysed by branched-chain amino acid aminotransferase: ilvE.
  alpha-D-Glucose <=> beta-D-Glucose (R01602, EC 5.1.3.3). Catalysed by aldose 1-epimerase: A964_0467.
  beta-D-Glucose <=> beta-D-Glucose 6-phosphate. ATP + beta-D-Glucose <=> ADP + beta-D-Glucose 6-phosphate (R01600, EC 2.7.1.2). Catalysed by glucokinase: glk.
  Apo-[acyl-carrier protein] <=> Acyl-carrier protein. CoA + Apo-[acyl-carrier protein] <=> Adenosine 3',5'-bisphosphate + Acyl-carrier protein (R01625, EC 2.7.8.7). Catalysed by holo-[acyl-carrier protein] synthase: acpS (A964_1589).
  alpha-D-Glucose <=> alpha-D-Glucose 6-phosphate. ATP + alpha-D-Glucose <=> ADP + alpha-D-Glucose 6-phosphate (R01786, EC 2.7.1.2). Catalysed by glucokinase: glk.
  (S)-3-Hydroxybutanoyl-CoA <=> Acetoacetyl-CoA. (S)-3-Hydroxybutanoyl-CoA + NAD+ <=> Acetoacetyl-CoA + NADH + H+ (R01975, EC 1.1.1.35). Catalysed by 3-hydroxyacyl-CoA dehydrogenase: paaH (A964_1577).
  Bilirubin beta-diglucuronide <=> D-Urobilinogen. Bilirubin beta-diglucuronide + 2 H2O + 3 Reduced acceptor <=> D-Urobilinogen + 2 D-Glucuronate + 3 Acceptor (R04979, EC 3.2.1.31). Catalysed by beta-glucuronidase: uidA (A964_0697).
  (R,R)-Butane-2,3-diol <=> (R)-Acetoin. (R,R)-Butane-2,3-diol + NAD+ <=> (R)-Acetoin + NADH + H+ (R02946, EC 1.1.1.4). Catalysed by meso-butanediol dehydrogenase / (S,S)-butanediol dehydrogenase / diacetyl reductase: butA.
  (S,S)-Butane-2,3-diol <=> (S)-Acetoin. (S,S)-Butane-2,3-diol + NAD+ <=> (S)-Acetoin + NADH + H+ (R03707, EC 1.1.1.76). Catalysed by meso-butanediol dehydrogenase / (S,S)-butanediol dehydrogenase / diacetyl reductase: butA.
  5-Phosphoribosylamine <=> 5'-Phosphoribosylglycinamide. ATP + 5-Phosphoribosylamine + Glycine <=> ADP + Orthophosphate + 5'-Phosphoribosylglycinamide (R04144, EC 6.3.4.13). Catalysed by phosphoribosylamine---glycine ligase: purD (A964_0042).
  5'-Phosphoribosylglycinamide <=> 5'-Phosphoribosyl-N-formylglycinamide. 10-Formyltetrahydrofolate + 5'-Phosphoribosylglycinamide <=> Tetrahydrofolate + 5'-Phosphoribosyl-N-formylglycinamide (R04325, EC 2.1.2.2). Catalysed by phosphoribosylglycinamide formyltransferase 1: purN (A964_0027).
  5'-Phosphoribosyl-N-formylglycinamide <=> 2-(Formamido)-N1-(5'-phosphoribosyl)acetamidine. ATP + 5'-Phosphoribosyl-N-formylglycinamide + L-Glutamine + H2O <=> ADP + Orthophosphate + 2-(Formamido)-N1-(5'-phosphoribosyl)acetamidine + L-Glutamate (R04463, EC 6.3.5.3). Catalysed by phosphoribosylformylglycinamidine synthase: purL (A964_0024).
  2-(Formamido)-N1-(5'-phosphoribosyl)acetamidine <=> Aminoimidazole ribotide. ATP + 2-(Formamido)-N1-(5'-phosphoribosyl)acetamidine <=> ADP + Orthophosphate + Aminoimidazole ribotide (R04208, EC 6.3.3.1). Catalysed by phosphoribosylformylglycinamidine cyclo-ligase: purM (A964_0026).
  Aminoimidazole ribotide <=> 5-Carboxyamino-1-(5-phospho-D-ribosyl)imidazole. ATP + Aminoimidazole ribotide + HCO3- <=> ADP + Orthophosphate + 5-Carboxyamino-1-(5-phospho-D-ribosyl)imidazole (R07404, EC 6.3.4.18). Catalysed by 5-(carboxyamino)imidazole ribonucleotide synthase: purK (A964_0044).
  5-Carboxyamino-1-(5-phospho-D-ribosyl)imidazole <=> 1-(5-Phospho-D-ribosyl)-5-amino-4-imidazolecarboxylate (R07405, EC 5.4.99.18). Catalysed by 5-(carboxyamino)imidazole ribonucleotide mutase: purE (A964_0043).
  1-(5-Phospho-D-ribosyl)-5-amino-4-imidazolecarboxylate <=> 1-(5'-Phosphoribosyl)-5-amino-4-(N-succinocarboxamide)-imidazole. ATP + 1-(5-Phospho-D-ribosyl)-5-amino-4-imidazolecarboxylate + L-Aspartate <=> ADP + Orthophosphate + 1-(5'-Phosphoribosyl)-5-amino-4-(N-succinocarboxamide)-imidazole (R04591, EC 6.3.2.6). Catalysed by phosphoribosylaminoimidazole-succinocarboxamide synthase: purC (A964_0023).
  1-(5'-Phosphoribosyl)-5-amino-4-(N-succinocarboxamide)-imidazole <=> 1-(5'-Phosphoribosyl)-5-amino-4-imidazolecarboxamide. 1-(5'-Phosphoribosyl)-5-amino-4-(N-succinocarboxamide)-imidazole <=> Fumarate + 1-(5'-Phosphoribosyl)-5-amino-4-imidazolecarboxamide (R04559, EC 4.3.2.2). Catalysed by adenylosuccinate lyase: purB (A964_0046).
  1-(5'-Phosphoribosyl)-5-amino-4-imidazolecarboxamide <=> 1-(5'-Phosphoribosyl)-5-formamido-4-imidazolecarboxamide. 10-Formyltetrahydrofolate + 1-(5'-Phosphoribosyl)-5-amino-4-imidazolecarboxamide <=> Tetrahydrofolate + 1-(5'-Phosphoribosyl)-5-formamido-4-imidazolecarboxamide (R04560, EC 2.1.2.3). Catalysed by phosphoribosylaminoimidazolecarboxamide formyltransferase / IMP cyclohydrolase: purH.
  (2S,3S)-3-Hydroxy-2-methylbutanoyl-CoA <=> 2-Methylacetoacetyl-CoA. (2S,3S)-3-Hydroxy-2-methylbutanoyl-CoA + NAD+ <=> 2-Methylacetoacetyl-CoA + NADH + H+ (R04203, EC 1.1.1.35). Catalysed by 3-hydroxyacyl-CoA dehydrogenase: paaH.
  N6-Acetyl-LL-2,6-diaminoheptanedioate <=> N-Acetyl-L-2-amino-6-oxopimelate. N6-Acetyl-LL-2,6-diaminoheptanedioate + 2-Oxoglutarate <=> N-Acetyl-L-2-amino-6-oxopimelate + L-Glutamate (R04467, EC 2.6.1.-). Catalysed by aminotransferase: patA (A964_0018).
  meso-2,3-Butanediol <=> (R)-Acetoin. meso-2,3-Butanediol + NAD+ <=> (R)-Acetoin + NADH + H+ (R10505, EC 1.1.1.-). Catalysed by meso-butanediol dehydrogenase / (S,S)-butanediol dehydrogenase / diacetyl reductase: butA.
  Links Sinigrin and Sinigrin-6-phosphate. Sinigrin + Protein N(pi)-phospho-L-histidine <=> Sinigrin-6-phosphate + Protein histidine (R13791, EC 2.7.1.-). Catalysed by beta-glucoside PTS system EIICBA component: scrA (A964_0290).
  UDP-glucose <=> D-Glucose 1-phosphate. UTP + D-Glucose 1-phosphate <=> Diphosphate + UDP-glucose (R00289, EC 2.7.7.9). Catalysed by UTP--glucose-1-phosphate uridylyltransferase: galU (A964_0412).
  D-Fructose <=> D-Fructose 6-phosphate. ATP + D-Fructose <=> ADP + D-Fructose 6-phosphate (R00760, EC 2.7.1.4). Catalysed by fructokinase: scrK (A964_1593).
  Sucrose <=> D-Fructose. Sucrose + H2O <=> D-Fructose + D-Glucose (R00801, EC 3.2.1.26). Catalysed by beta-fructofuranosidase: sacA (A964_1595).
  Enzyme N6-(dihydrolipoyl)lysine + NAD+ <=> Enzyme N6-(lipoyl)lysine + NADH + H+ (R07618, EC 1.8.1.4). Catalysed by dihydrolipoyl dehydrogenase: pdhD.
  Sinigrin-6-phosphate + H2O <=> Allyl isothiocyanate + Sulfate + D-Glucose 6-phosphate (R13792, EC 3.2.1.86). Catalysed by 6-phospho-beta-glucosidase: bglA (A964_0795), bglA (A964_1074).

## Other genes on the map
  ppdK (A964_1574): pyruvate phosphate dikinase [K01006; EC 2.7.9.1]
  plsX (A964_0021): glycerol-3-phosphate acyltransferase PlsX [K03621; EC 2.3.1.274]

## Modules complete in this genome
  Cysteine biosynthesis, serine => cysteine (M00021)
  Riboflavin biosynthesis, plants and bacteria, GTP => riboflavin/FMN/FAD (M00125)
  C10-C20 isoprenoid biosynthesis, bacteria (M00364)
  Threonine biosynthesis, aspartate => homoserine => threonine (M00018)
  dTDP-L-Rha biosynthesis, Glc-1P => dTDP-L-Rha (M00793)

## Related pathways
  Glycolysis / Gluconeogenesis; Citrate cycle (TCA cycle); Pentose phosphate pathway; Ascorbate and aldarate metabolism; Arginine biosynthesis; Purine metabolism; Alanine, aspartate and glutamate metabolism; Glycine, serine and threonine metabolism; Monobactam biosynthesis; Cysteine and methionine metabolism; Valine, leucine and isoleucine degradation; Valine, leucine and isoleucine biosynthesis; Lysine biosynthesis; Penicillin and cephalosporin biosynthesis; Carbapenem biosynthesis; Tryptophan metabolism; Phenylalanine, tyrosine and tryptophan biosynthesis; Cyanoamino acid metabolism; Starch and sucrose metabolism; Streptomycin biosynthesis; Polyketide sugar unit biosynthesis; Acarbose and validamycin biosynthesis; Glycerophospholipid metabolism; Glyoxylate and dicarboxylate metabolism; Butanoate metabolism; Riboflavin metabolism; Pantothenate and CoA biosynthesis; Terpenoid backbone biosynthesis
